# Cardiolipin Biosynthesis CL(20:3(11Z,14Z,17Z)/22:6(4Z,7Z,10Z,13Z,16Z,19Z)/14:0/18:4(6Z,9Z,12Z,15Z)) (SMP0343467)

Organism: Mus musculus
Category: Metabolite Pathway / Metabolic

## Summary
Cardiolipin (CL) is an important component of the inner mitochondrial membrane where it constitutes about 20% of the total lipid composition. It is essential for the optimal function of numerous enzymes that are involved in mitochondrial energy metabolism (Wikipedia). Cardiolipin biosynthesis occurs mainly in the mitochondria, but there also exists an alternative synthesis route for CDP-diacylglycerol that takes place in the endoplasmic reticulum. This second route may supplement this pathway. All membrane-localized enzymes are coloured dark green in the image. First, dihydroxyacetone phosphate (or glycerone phosphate) from glycolysis is used by the cytosolic enzyme glycerol-3-phosphate dehydrogenase [NAD(+)] to synthesize sn-glycerol 3-phosphate. Second, the mitochondrial outer membrane enzyme glycerol-3-phosphate acyltransferase esterifies an acyl-group to the sn-1 position of sn-glycerol 3-phosphate to form 1-acyl-sn-glycerol 3-phosphate (lysophosphatidic acid or LPA). Third, the enzyme 1-acyl-sn-glycerol-3-phosphate acyltransferase converts LPA into phosphatidic acid (PA or 1,2-diacyl-sn-glycerol 3-phosphate) by esterifying an acyl-group to the sn-2 position of the glycerol backbone. PA is then transferred to the inner mitochondrial membrane to continue cardiolipin synthesis. Fourth, magnesium-dependent phosphatidate cytidylyltransferase catalyzes the conversion of PA into CDP-diacylglycerol. Fifth, CDP-diacylglycerol--glycerol-3-phosphate 3-phosphatidyltransferase synthesizes phosphatidylglycerophosphate (PGP). Sixth, phosphatidylglycerophosphatase and protein-tyrosine phosphatase dephosphorylates PGP to form phosphatidylglycerol (PG). Last, cardiolipin synthase catalyzes the synthesis of cardiolipin by transferring a phosphatidyl group from a second CDP-diacylglycerol to PG. It requires a divalent metal cation cofactor.

## Reactions among these elements
1. Dihydroxyacetone phosphate + NADH => Glycerol 3-phosphate + NAD; catalysed by Glycerol-3-phosphate dehydrogenase [NAD(+)], cytoplasmic (Gpd1)

## Proteins
Glycerol-3-phosphate dehydrogenase [NAD(+)], cytoplasmic (Gpd1, P13707); Glycerol-3-phosphate dehydrogenase [NAD(+)], cytoplasmic (Gpd1, Q5DTS5); 1-Acyl-sn-glycerol-3-phosphate acyltransferase epsilon (Agpat5, Q9D1E8); 1-acyl-sn-glycerol-3-phosphate acyltransferase epsilon (Agpat5, Q8CGN6); Phosphatidate cytidylyltransferase 2 (Cds2, Q99L43); Phosphatidate cytidylyltransferase 2 (Cds2, Q6NSU1); CDP-diacylglycerol--glycerol-3-phosphate 3-phosphatidyltransferase, mitochondrial (Pgs1, Q8BHF7); CDP-diacylglycerol--glycerol-3-phosphate 3-phosphatidyltransferase, mitochondrial (Pgs1, Q8R4R7); Phosphatidylglycerophosphatase and protein-tyrosine phosphatase 1 (Ptpmt1, Q66GT5); Phosphatidylglycerophosphatase and protein-tyrosine phosphatase 1 (Ptpmt1, Q9D622); Glycerol-3-phosphate acyltransferase; Cardiolipin synthase

## Genes in the diagram
Gpam, Crls1

## Metabolites
Coenzyme A; Cytidine monophosphate; Cytidine triphosphate; Dihydroxyacetone phosphate; Docosahexaenoyl-CoA; Eicosatrienoyl-CoA; Glycerol 3-phosphate; Hydrogen Ion; NAD; NADH; PG(16:0/16:0); Phosphate; Pyrophosphate; Water

## References
PMID 3027100, PMID 3755721, PMID 3015943, PMID 1721057, PMID 16682971, PMID 16141072